Aromatic Compound degradation in an organism or community that the file does not name
Subsystem of ZS_bin_21_pep (JianfengLiu1/Biohydrogen_GEMs_iMeta), a genome-scale metabolic model of an organism or community that the file does not name. It holds 5 reactions.
The model file names no subsystems; reactions are grouped by the subsystem or pathway that their identifiers have in BiGG, VMH, KEGG or MetaCyc, so a group may be only a fragment of its pathway.

1. Benzoylsuccinyl-CoA thiolase
   CoA + 4 H+ + O-Succinylbenzoyl-CoA ⇌ Benzoyl-CoA + Succinyl-CoA  (cytosol)

2. Succinyl:benzoate CoA transferase
   Benzoate + 4 H+ + Succinyl-CoA ⇌ Benzoyl-CoA + Succinate  (cytosol)

3. 4-hydroxybenzaldehyde dehydrogenase, EC 1.2.1.28, 1.2.1.64
   4-Hydroxybenzaldehyde + H2O + NAD+ → 4-Hydroxybenzoate + 2 H+ + NADH  (cytosol)

4. 4-hydroxybenzoate--coenzyme A ligase, EC 6.2.1.27
   4-Hydroxybenzoate + ATP + CoA → 4 hydroxybenoyl CoA + AMP + Diphosphate  (cytosol)

5. 4-hydroxybenzoylCoA reducatse
   4 hydroxybenoyl CoA + Ferredoxin (reduced form 4:2) + 6 H+ → Ferredoxin (oxidized form 4:2) + Benzoyl-CoA + H2O  (cytosol)